One subsystem of EMBL GEMs Yersinia enterocolitica subsp enterocolitica 8081, a genome-scale metabolic model of Yersinia enterocolitica subsp enterocolitica 8081: 13 reactions and 21 genes.
The model file names no subsystems; reactions are grouped by the subsystem or pathway that their identifiers have in BiGG, VMH, KEGG or MetaCyc, so a group may be only a fragment of its pathway.

1. Oxoglutarate dehydrogenase (dihydrolipoamide S-succinyltransferase), EC 2.3.1.61
   CoA + S Succinyldihydrolipoamide => Succinyl-CoA + Dihydrolipoamide  (cytosol)

2. Succinyl-CoA synthetase (ADP-forming), EC 6.2.1.5
   ATP + CoA + Succinate <=> ADP + Phosphate + Succinyl-CoA  (cytosol)
   Genes: YP_001007129.1 and YP_001007130.1

3. Fumarate reductase
   Fumarate + Menaquinol 8 => Menaquinone 8 + Succinate  (cytosol)
   Genes: YP_001004737.1 and YP_001004738.1 and YP_001004739.1 and YP_001004740.1

4. Fumarate reductase, EC 1.3.99.1
   2-Demethylmenaquinol 8 + Fumarate => 2-Demethylmenaquinone 8 + Succinate  (cytosol)
   Genes: YP_001004737.1 and YP_001004738.1 and YP_001004739.1 and YP_001004740.1

5. Fumarase, EC 4.2.1.2
   Fumarate + H2O <=> L-Malate  (cytosol)
   Genes: YP_001005156.1 or YP_001006268.1 or YP_001008178.1

6. Malate dehydrogenase, EC 1.1.1.37
   L-Malate + NAD+ <=> H+ + NADH + Oxaloacetate  (cytosol)
   Genes: YP_001004786.1

7. Citrate synthase, EC 2.3.3.3
   Acetyl-CoA + H2O + Oxaloacetate => Citrate + CoA + H+  (cytosol)
   Genes: YP_001007137.1

8. Aconitase, EC 4.2.1.3
   Citrate <=> Isocitrate  (cytosol)
   Genes: YP_001005050.1

9. Aconitase (half-reaction B, Isocitrate hydro-lyase), EC 4.2.1.3
   Cis-Aconitate + H2O <=> Isocitrate  (cytosol)
   Genes: YP_001005050.1 or YP_001006217.1

10. Isocitrate dehydrogenase (NADP), EC 1.1.1.42
   Isocitrate + NADP+ <=> 2-Oxoglutarate + CO2 + NADPH  (cytosol)
   Genes: YP_001006011.1

11. 2-Oxogluterate dehydrogenase, EC 2.3.1.61
   2-Oxoglutarate + CoA + NAD+ => CO2 + NADH + Succinyl-CoA  (cytosol)
   Genes: YP_001005047.1 and YP_001007131.1 and YP_001007132.1

12. Aconitase (half-reaction A, Citrate hydro-lyase), EC 4.2.1.3
   Citrate <=> Cis-Aconitate + H2O  (cytosol)
   Genes: YP_001005050.1 or YP_001006217.1

13. Citrate lyase, EC 4.1.3.6
   Citrate => Acetate + Oxaloacetate  (cytosol)
   Genes: (YP_001006842.1 and YP_001006843.1 and YP_001006844.1) or (YP_001006841.1 and YP_001006842.1 and YP_001006843.1 and YP_001006844.1)

Subsystem: Citric Acid Cycle